One subsystem of AGORA2 Enterococcus mundtii CRL35, a genome-scale metabolic model of Enterococcus mundtii CRL35, version 2.01: 9 reactions and 5 genes.

reaction | equation | compartment | EC | gene rule | PMID
2-Acetolactate pyruvate-lyase (carboxylating) | (S)-2-Acetolactate + Thiamine diphosphate <=> Hydroxy ethyl Thiamin diphosphate + Pyruvate | cytosol | 2.2.1.6 | AK89_RS03110 | -
pyruvatethiamin diphosphate acetaldehydetransferase | proton + Pyruvate + Thiamine diphosphate => Carbon dioxide + Hydroxy ethyl Thiamin diphosphate | cytosol | 2.2.1.6 | AK89_RS03110 or (AK89_RS08485 and AK89_RS08480) | -
Isoleucine Transaminase | 2-Oxoglutarate + L-isoleucine <=> 3-methyl-2-oxopentanoate + L-glutamate | cytosol | 2.6.1.42 | AK89_RS08110 | -
2-oxoisovalerate dehydrogenase (acylating; 3-methyl-2-oxopentanoate) | 3-methyl-2-oxopentanoate + Coenzyme A + Nicotinamide adenine dinucleotide => 2-methylbutanoyl-CoA(4-) + Carbon dioxide + Nicotinamide adenine dinucleotide - reduced | cytosol | 1.2.1.25 | - | -
Leucine Transaminase | 2-Oxoglutarate + L-leucine <=> 4-methyl-2-oxopentanoate + L-glutamate | cytosol | 2.6.1.42, 2.6.1.6, 2.6.1.67 | AK89_RS08110 | -
2-oxoisovalerate dehydrogenase (acylating; 4-methyl-2-oxopentaoate) | 4-methyl-2-oxopentanoate + Coenzyme A + Nicotinamide adenine dinucleotide <=> Carbon dioxide + Isovaleryl-CoA + Nicotinamide adenine dinucleotide - reduced | cytosol | 1.2.1.25 | - | -
Valine Transaminase | 2-Oxoglutarate + L-valine <=> 3-methyl-2-oxobutanoate + L-glutamate | cytosol | 2.6.1.42, 2.6.1.6 | AK89_RS08110 | -
Lipoamide synthase | S-Acetyldihydrolipoamide + Thiamine diphosphate => Hydroxy ethyl Thiamin diphosphate + lipoamide | cytosol | 1.2.4.1 | AK89_RS08485 and AK89_RS08480 | -
2-Methylacetyl-CoA thiolase | 2-methylacetoacetyl-CoA(4-) + Coenzyme A => Acetyl-CoA + Propanoyl-CoA | cytosol | 2.3.1.16 | AK89_RS11355 | -

Genes: AK89_RS03110, AK89_RS08485, AK89_RS08480, AK89_RS08110, AK89_RS11355

Subsystem: Valine, leucine, and isoleucine metabolism